Glycerolipid metabolism - Mesoplasma florum L1
KEGG pathway mfl00561
Organism: Mesoplasma florum L1 (Prokaryotes > Bacteria > Mycoplasmatota > Mesoplasma)
Genes are placed on KEGG's reference pathway by orthology. The organism may not use every step.
Class: Metabolism > Lipid metabolism

Reactions
  1-Acyl-sn-glycerol 3-phosphate => Phosphatidate. Phosphatidate + CoA <=> 1-Acyl-sn-glycerol 3-phosphate + Acyl-CoA (R02241, EC 2.3.1.51). Catalysed by 1-acyl-sn-glycerol-3-phosphate acyltransferase: Mfl382.
  Acyl phosphate + sn-Glycerol 3-phosphate => 1-Acyl-sn-glycerol 3-phosphate. Acyl phosphate + sn-Glycerol 3-phosphate <=> 1-Acyl-sn-glycerol 3-phosphate + Orthophosphate (R12241, EC 2.3.1.275). Catalysed by acyl phosphate:glycerol-3-phosphate acyltransferase: Mfl337.
  Acyl-[acyl-carrier protein] => Acyl phosphate. Acyl-[acyl-carrier protein] + Orthophosphate <=> Acyl phosphate + Acyl-carrier protein (R12240, EC 2.3.1.274). Catalysed by phosphate acyltransferase: Mfl230.
